# Biosynthesis of secondary metabolites - Jonesia denitrificans (part 2 of 2)
KEGG pathway jde01110
Organism: Jonesia denitrificans (Prokaryotes > Bacteria > Actinomycetota > Jonesia)
The steps and any description are KEGG's general ones. This genome's genes are matched to them by orthology.

[Further reactions]
* Ultra-long-chain di-unsaturated trans-2-enoyl-[acyl-carrier protein] <=> Ultra-long-chain di-unsaturated acyl-[acyl-carrier protein]. Ultra-long-chain di-unsaturated acyl-[acyl-carrier protein] + NAD+ <=> Ultra-long-chain di-unsaturated trans-2-enoyl-[acyl-carrier protein] + NADH + H+ (R13273, EC 1.3.1.118). Catalysed by meromycolic acid enoyl-[acyl-carrier protein] reductase: Jden_1165.
* Acetyl-CoA <=> Malonyl-CoA. ATP + Acetyl-CoA + HCO3- <=> ADP + Orthophosphate + Malonyl-CoA (R00742, EC 6.4.1.2). Catalysed by acetyl-CoA/propionyl-CoA/long-chain acyl-CoA carboxylase, biotin carboxylase, biotin carboxyl carrier protein: Jden_0845.
* Acetaldehyde <=> Acetate. Acetaldehyde + NAD+ + H2O <=> Acetate + NADH + H+ (R00710, EC 1.2.1.3). Catalysed by aldehyde dehydrogenase (NAD+): Jden_1965.
* Acetate <=> Acetyl-CoA. ATP + Acetate + CoA <=> AMP + Diphosphate + Acetyl-CoA (R00235, EC 6.2.1.1). Catalysed by acetyl-CoA synthetase: Jden_2230.
* Propanoyl-CoA + Acetyl-CoA <=> 2-Methylacetoacetyl-CoA. Propanoyl-CoA + Acetyl-CoA <=> CoA + 2-Methylacetoacetyl-CoA (R00927, EC 2.3.1.16). Catalysed by acetyl-CoA acyltransferase: Jden_1394.
* cis-beta-D-Glucosyl-2-hydroxycinnamate <=> cis-2-Hydroxycinnamate. cis-beta-D-Glucosyl-2-hydroxycinnamate + H2O <=> cis-2-Hydroxycinnamate + D-Glucose (R04998, EC 3.2.1.21). Catalysed by beta-glucosidase: Jden_0198, Jden_0471, Jden_0472, Jden_1770, Jden_2534; beta-glucosidase: Jden_1754, Jden_1879.
* Malonyl-CoA <=> Dodecanoyl-[acyl-carrier protein]. Malonyl-CoA + Acetyl-CoA <=> Dodecanoyl-[acyl-carrier protein] (R11671). Catalysed by 3-oxoacyl-[acyl-carrier protein] reductase: Jden_2379; [acyl-carrier-protein] S-malonyltransferase: Jden_1515.
* Phosphoenolpyruvate + Glycerone <=> Pyruvate + Glycerone phosphate (R01012, EC 2.7.1.121). Catalysed by phosphoenolpyruvate---glycerone phosphotransferase subunit DhaK: Jden_0972.
* Pyruvate <=> Phosphoenolpyruvate. ATP + Pyruvate <=> ADP + Phosphoenolpyruvate (R00200, EC 2.7.1.40). Catalysed by pyruvate kinase: Jden_1221.
* Pyruvate <=> Acetyl-CoA. Pyruvate + CoA + NAD+ <=> Acetyl-CoA + CO2 + NADH + H+ (R00209, EC 1.2.1.104). Catalysed by pyruvate dehydrogenase E1 component: Jden_1512; dihydrolipoyl dehydrogenase: Jden_1475; pyruvate dehydrogenase E2 component (dihydrolipoyllysine-residue acetyltransferase): Jden_1476.
* L-Tyrosine <=> 3-(4-Hydroxyphenyl)pyruvate. L-Tyrosine + 2-Oxoglutarate <=> 3-(4-Hydroxyphenyl)pyruvate + L-Glutamate (R00734, EC 2.6.1.9). Catalysed by histidinol-phosphate aminotransferase: Jden_1092, Jden_2470.
* Isopentenyl diphosphate + Geranyl diphosphate <=> 2-cis,6-trans-Farnesyl diphosphate. Geranyl diphosphate + Isopentenyl diphosphate <=> 2-cis,6-trans-Farnesyl diphosphate + Diphosphate (R08528, EC 2.5.1.68). Catalysed by short-chain Z-isoprenyl diphosphate synthase: Jden_1887.
* Dimethylallyl diphosphate <=> tRNA containing 6-isopentenyladenosine. Dimethylallyl diphosphate + tRNA adenine <=> Diphosphate + tRNA containing 6-isopentenyladenosine (R01122, EC 2.5.1.75). Catalysed by tRNA dimethylallyltransferase: Jden_1048.
* Dimethylallyl diphosphate <=> 1-Hydroxy-2-methyl-2-butenyl 4-diphosphate. Dimethylallyl diphosphate + 2 Oxidized ferredoxin + H2O <=> 1-Hydroxy-2-methyl-2-butenyl 4-diphosphate + 2 Reduced ferredoxin + 2 H+ (R08210, EC 1.17.7.4). Catalysed by 4-hydroxy-3-methylbut-2-en-1-yl diphosphate reductase: Jden_0747.
* Menaquinone <=> Menaquinol. Menaquinone + H+ + NADH <=> Menaquinol + NAD+ (R02964, EC 1.6.5.2). Catalysed by NAD(P)H dehydrogenase (quinone): Jden_2263; NAD(P)H dehydrogenase (quinone): Jden_0098.
* Phylloquinol <=> Phylloquinone. Phylloquinone + NADH + H+ <=> Phylloquinol + NAD+ (R03816, EC 1.6.5.2). Catalysed by NAD(P)H dehydrogenase (quinone): Jden_2263; NAD(P)H dehydrogenase (quinone): Jden_0098.
* 2-Oxoglutarate <=> Succinyl-CoA. 2-Oxoglutarate + CoA + NAD+ <=> Succinyl-CoA + CO2 + NADH + H+ (R08549, EC 1.2.1.105). Catalysed by dihydrolipoyl dehydrogenase: Jden_1475; multifunctional 2-oxoglutarate metabolism enzyme: Jden_1806.
* L-Glutamate <=> 2-Oxoglutarate. 2 L-Glutamate + NADP+ <=> L-Glutamine + 2-Oxoglutarate + NADPH + H+ (R00114, EC 1.4.1.13). Catalysed by glutamate synthase (NADPH) large chain: Jden_1219; glutamate synthase (NADPH) small chain: Jden_1220.
* L-Glutamate <=> L-Glutamyl 5-phosphate. ATP + L-Glutamate <=> ADP + L-Glutamyl 5-phosphate (R00239, EC 2.7.2.11). Catalysed by glutamate 5-kinase: Jden_1649.
* L-Glutamate <=> N-Acetyl-L-glutamate. Acetyl-CoA + L-Glutamate <=> CoA + N-Acetyl-L-glutamate (R00259, EC 2.3.1.1). Catalysed by amino-acid N-acetyltransferase: Jden_0489; glutamate N-acetyltransferase / amino-acid N-acetyltransferase: Jden_1112.
* N-Acetyl-L-glutamate <=> N-Acetyl-L-glutamate 5-phosphate. ATP + N-Acetyl-L-glutamate <=> ADP + N-Acetyl-L-glutamate 5-phosphate (R02649, EC 2.7.2.8). Catalysed by acetylglutamate kinase: Jden_1113.
* Uroporphyrinogen I <=> Coproporphyrinogen I. Uroporphyrinogen I <=> Coproporphyrinogen I + 4 CO2 (R04972, EC 4.1.1.37). Catalysed by uroporphyrinogen decarboxylase: Jden_2485.
* Coproporphyrinogen III <=> Coproporphyrin III. Coproporphyrinogen III + 3 Oxygen <=> Coproporphyrin III + 3 Hydrogen peroxide (R04178, EC 1.3.3.15). Catalysed by protoporphyrinogen/coproporphyrinogen III oxidase: Jden_2486.
* Heme <=> Heme O. Heme + H2O + trans,trans-Farnesyl diphosphate <=> Heme O + Diphosphate (R07411, EC 2.5.1.141). Catalysed by heme o synthase: Jden_1265.
* Heme O <=> Heme A. Heme O + H2O + 2 Acceptor <=> Heme A + 2 Reduced acceptor (R07412, EC 1.17.99.9). Catalysed by heme a synthase: Jden_1135.
* 3-Phospho-D-glycerate <=> 3-Phospho-D-glyceroyl phosphate. ATP + 3-Phospho-D-glycerate <=> ADP + 3-Phospho-D-glyceroyl phosphate (R01512, EC 2.7.2.3). Catalysed by phosphoglycerate kinase: Jden_1257.
* 3-Phospho-D-glycerate <=> 3-Phosphonooxypyruvate. 3-Phospho-D-glycerate + NAD+ <=> 3-Phosphonooxypyruvate + NADH + H+ (R01513, EC 1.1.1.95). Catalysed by D-3-phosphoglycerate dehydrogenase / 2-oxoglutarate reductase: Jden_1058.
* L-Serine <=> Pyruvate. L-Serine <=> Pyruvate + Ammonia (R00220, EC 4.3.1.19). Catalysed by threonine dehydratase: Jden_1894.
* L-Serine <=> O-Phospho-L-serine. O-Phospho-L-serine + H2O <=> L-Serine + Orthophosphate (R00582, EC 3.1.3.3). Catalysed by phosphoserine phosphatase: Jden_1168.
* O-Phospho-L-serine <=> 3-Phosphonooxypyruvate. O-Phospho-L-serine + 2-Oxoglutarate <=> 3-Phosphonooxypyruvate + L-Glutamate (R04173, EC 2.6.1.52). Catalysed by phosphoserine aminotransferase: Jden_1990.
* L-Cystathionine <=> L-Homocysteine. L-Cystathionine + H2O <=> L-Homocysteine + Ammonia + Pyruvate (R01286, EC 4.4.1.13). Catalysed by cysteine-S-conjugate beta-lyase: Jden_2509.
* L-Homocysteine <=> L-Methionine. 5-Methyltetrahydrofolate + L-Homocysteine <=> Tetrahydrofolate + L-Methionine (R00946, EC 2.1.1.13). Catalysed by 5-methyltetrahydrofolate--homocysteine methyltransferase: Jden_1418.
* 2-Oxo-5-methylthiopentanoic acid <=> Homomethionine. 2-Oxo-5-methylthiopentanoic acid + L-Amino acid <=> Homomethionine + 2-Oxo acid (R08622, EC 2.6.1.-). Catalysed by branched-chain amino acid aminotransferase: Jden_1383, Jden_1703.
* L-Homocysteine <=> L-Methionine. 5-Methyltetrahydropteroyltri-L-glutamate + L-Homocysteine <=> Tetrahydropteroyltri-L-glutamate + L-Methionine (R04405, EC 2.1.1.14). Catalysed by 5-methyltetrahydropteroyltriglutamate--homocysteine methyltransferase: Jden_0189, Jden_0200.
* D-Glycerate <=> 2-Phospho-D-glycerate. D-Glycerate + ATP <=> 2-Phospho-D-glycerate + ADP (R08572, EC 2.7.1.165). Catalysed by glycerate 2-kinase: Jden_1457.
* 2-Phospho-D-glycerate <=> Phosphoenolpyruvate. 2-Phospho-D-glycerate <=> Phosphoenolpyruvate + H2O (R00658, EC 4.2.1.11). Catalysed by enolase 1/2/3: Jden_1924.
* 2-Phospho-D-glycerate <=> 3-Phospho-D-glycerate (R01518, EC 5.4.2.11). Catalysed by 2,3-bisphosphoglycerate-dependent phosphoglycerate mutase: Jden_2086.
* Ammonia <=> L-Glutamine. L-Glutamine + H2O <=> L-Glutamate + Ammonia (R00256, EC 3.5.1.2, 6.3.5.5). Catalysed by carbamoyl-phosphate synthase large subunit: Jden_1321; carbamoyl-phosphate synthase small subunit: Jden_1322; phosphoribosylformylglycinamidine synthase subunit PurQ / glutaminase: Jden_2410.
* Acarbose <=> Acarbose 7IV-phosphate. ATP + Acarbose <=> ADP + Acarbose 7IV-phosphate (R11184, EC 2.7.1.187). Catalysed by acarbose 7IV-phosphotransferase: Jden_1355.
* L-Proline <=> (S)-1-Pyrroline-5-carboxylate. L-Proline + NAD+ <=> (S)-1-Pyrroline-5-carboxylate + NADH + H+ (R01248, EC 1.5.1.2). Catalysed by pyrroline-5-carboxylate reductase: Jden_0968.
* L-Proline <=> (S)-1-Pyrroline-5-carboxylate. L-Proline + NADP+ <=> (S)-1-Pyrroline-5-carboxylate + NADPH + H+ (R01251, EC 1.5.1.2). Catalysed by pyrroline-5-carboxylate reductase: Jden_0968.
* ATP + Glycerol <=> ADP + sn-Glycerol 3-phosphate (R00847, EC 2.7.1.30). Catalysed by glycerol kinase: Jden_0485.
* Links sn-Glycerol 3-phosphate and Glycerol. sn-Glycerol 3-phosphate + H2O <=> Glycerol + Orthophosphate (R00841, EC 3.1.3.21). Catalysed by glycerol-1-phosphatase: Jden_1122.
* Links D-Glyceraldehyde and D-Glycerate. D-Glyceraldehyde + NAD+ + H2O <=> D-Glycerate + NADH + H+ (R01752, EC 1.2.1.3). Catalysed by aldehyde dehydrogenase (NAD+): Jden_1965.
* Phosphatidate <=> CDP-diacylglycerol. CTP + Phosphatidate <=> Diphosphate + CDP-diacylglycerol (R01799, EC 2.7.7.41). Catalysed by phosphatidate cytidylyltransferase: Jden_1008.
* Phosphatidate <=> 1-Acyl-sn-glycerol 3-phosphate. Phosphatidate + CoA <=> 1-Acyl-sn-glycerol 3-phosphate + Acyl-CoA (R02241, EC 2.3.1.51). Catalysed by 1-acyl-sn-glycerol-3-phosphate acyltransferase: Jden_1439.
* ADP <=> ATP. ATP + NDP <=> ADP + Nucleoside triphosphate (R00331, EC 2.7.4.6). Catalysed by nucleoside-diphosphate kinase: Jden_0976.
* L-Glutamate 5-semialdehyde <=> L-Glutamyl 5-phosphate. L-Glutamate 5-semialdehyde + Orthophosphate + NADP+ <=> L-Glutamyl 5-phosphate + NADPH + H+ (R03313, EC 1.2.1.41). Catalysed by glutamate-5-semialdehyde dehydrogenase: Jden_1645.
* N-Acetyl-L-glutamate 5-semialdehyde <=> N-Acetyl-L-glutamate 5-phosphate. N-Acetyl-L-glutamate 5-semialdehyde + Orthophosphate + NADP+ <=> N-Acetyl-L-glutamate 5-phosphate + NADPH + H+ (R03443, EC 1.2.1.38). Catalysed by N-acetyl-gamma-glutamyl-phosphate reductase: Jden_1111.
* sn-Glycerol 3-phosphate <=> Glycerone phosphate. sn-Glycerol 3-phosphate + NAD+ <=> Glycerone phosphate + NADH + H+ (R00842, EC 1.1.1.94). Catalysed by glycerol-3-phosphate dehydrogenase (NAD(P)+): Jden_1682.
* sn-Glycerol 3-phosphate <=> Glycerone phosphate. sn-Glycerol 3-phosphate + NADP+ <=> Glycerone phosphate + NADPH + H+ (R00844, EC 1.1.1.94). Catalysed by glycerol-3-phosphate dehydrogenase (NAD(P)+): Jden_1682.
* sn-Glycerol 3-phosphate <=> Glycerone phosphate. sn-Glycerol 3-phosphate + FAD <=> Glycerone phosphate + FADH2 (R00848, EC 1.1.5.3). Catalysed by glycerol-3-phosphate dehydrogenase: Jden_0487.
* D-Ribulose 5-phosphate <=> D-Xylulose 5-phosphate (R01529, EC 5.1.3.1). Catalysed by ribulose-phosphate 3-epimerase: Jden_1311.
* 2-Polyprenyl-6-methoxy-1,4-benzoquinone <=> 2-Polyprenyl-3-methyl-6-methoxy-1,4-benzoquinone. 2-Polyprenyl-6-methoxy-1,4-benzoquinone + S-Adenosyl-L-methionine <=> 2-Polyprenyl-3-methyl-6-methoxy-1,4-benzoquinone + S-Adenosyl-L-homocysteine (R08774). Catalysed by demethylmenaquinone methyltransferase / 2-methoxy-6-polyprenyl-1,4-benzoquinol methylase: Jden_0537.
* D-Fructose 6-phosphate <=> D-Fructose 1,6-bisphosphate. ATP + D-Fructose 6-phosphate <=> ADP + D-Fructose 1,6-bisphosphate (R00756, EC 2.7.1.11). Catalysed by ATP-dependent phosphofructokinase / diphosphate-dependent phosphofructokinase: Jden_1228.
* D-Fructose 1,6-bisphosphate <=> Glycerone phosphate + D-Glyceraldehyde 3-phosphate (R01068, EC 4.1.2.13). Catalysed by fructose-bisphosphate aldolase, class II: Jden_2420.
* D-Glyceraldehyde 3-phosphate <=> Glycerone phosphate (R01015, EC 5.3.1.1). Catalysed by triosephosphate isomerase (TIM): Jden_1258.
* D-Glyceraldehyde 3-phosphate <=> 3-Phospho-D-glyceroyl phosphate. D-Glyceraldehyde 3-phosphate + Orthophosphate + NAD+ <=> 3-Phospho-D-glyceroyl phosphate + NADH + H+ (R01061, EC 1.2.1.12). Catalysed by glyceraldehyde 3-phosphate dehydrogenase (phosphorylating): Jden_1256.
* D-Glyceraldehyde 3-phosphate + D-Fructose 6-phosphate <=> D-Erythrose 4-phosphate + D-Xylulose 5-phosphate. D-Fructose 6-phosphate + D-Glyceraldehyde 3-phosphate <=> D-Erythrose 4-phosphate + D-Xylulose 5-phosphate (R01067, EC 2.2.1.1). Catalysed by transketolase: Jden_1264.
* D-Glyceraldehyde 3-phosphate + Sedoheptulose 7-phosphate <=> D-Xylulose 5-phosphate + D-Ribose 5-phosphate. Sedoheptulose 7-phosphate + D-Glyceraldehyde 3-phosphate <=> D-Ribose 5-phosphate + D-Xylulose 5-phosphate (R01641, EC 2.2.1.1). Catalysed by transketolase: Jden_1264.
* D-Ribose 5-phosphate <=> 5-Phospho-alpha-D-ribose 1-diphosphate. ATP + D-Ribose 5-phosphate <=> AMP + 5-Phospho-alpha-D-ribose 1-diphosphate (R01049, EC 2.7.6.1). Catalysed by ribose-phosphate pyrophosphokinase: Jden_1942.
* D-Ribose 5-phosphate <=> D-Ribulose 5-phosphate (R01056, EC 5.3.1.6). Catalysed by ribose 5-phosphate isomerase B: Jden_0947.
* D-Glyceraldehyde 3-phosphate + Sedoheptulose 7-phosphate <=> D-Erythrose 4-phosphate + D-Fructose 6-phosphate. Sedoheptulose 7-phosphate + D-Glyceraldehyde 3-phosphate <=> D-Erythrose 4-phosphate + D-Fructose 6-phosphate (R08575, EC 2.2.1.2). Catalysed by transaldolase: Jden_1509.
* D-Fructose 6-phosphate <=> D-Fructose 1,6-bisphosphate. Diphosphate + D-Fructose 6-phosphate <=> Orthophosphate + D-Fructose 1,6-bisphosphate (R00764, EC 2.7.1.90). Catalysed by diphosphate-dependent phosphofructokinase: Jden_1438; ATP-dependent phosphofructokinase / diphosphate-dependent phosphofructokinase: Jden_1228.
* L-2-Aminoadipate <=> 2-Oxoadipate. L-2-Aminoadipate + 2-Oxoglutarate <=> 2-Oxoadipate + L-Glutamate (R01939, EC 2.6.1.39). Catalysed by 2-aminoadipate transaminase: Jden_2549.
* 2-Oxoadipate <=> Glutaryl-CoA. 2-Oxoadipate + CoA + NAD+ <=> Glutaryl-CoA + CO2 + NADH + H+ (R01933, EC 1.2.1.-). Catalysed by dihydrolipoyl dehydrogenase: Jden_1475.
* Deacetylcephalosporin C <=> Cephalosporin C. Cephalosporin C + H2O <=> Deacetylcephalosporin C + Acetate (R03062, EC 3.1.1.41). Catalysed by cephalosporin-C deacetylase: Jden_1761, Jden_2403.
* Indole <=> L-Tryptophan. L-Serine + Indole <=> L-Tryptophan + H2O (R00674, EC 4.2.1.20). Catalysed by tryptophan synthase alpha chain: Jden_1217; tryptophan synthase beta chain: Jden_1216.
* L-Arginine <=> L-Citrulline. L-Arginine + H2O <=> L-Citrulline + Ammonia (R00552, EC 3.5.3.6). Catalysed by arginine deiminase: Jden_0146.
* Propanoyl-CoA <=> (S)-Methylmalonyl-CoA. ATP + Propanoyl-CoA + HCO3- <=> ADP + Orthophosphate + (S)-Methylmalonyl-CoA (R01859, EC 6.4.1.3). Catalysed by acetyl-CoA/propionyl-CoA/long-chain acyl-CoA carboxylase, biotin carboxylase, biotin carboxyl carrier protein: Jden_0845; propionyl-CoA/long-chain acyl-CoA carboxylase carboxyl transferase subunit: Jden_0850.
* Prephenate <=> 3-(4-Hydroxyphenyl)pyruvate. Prephenate + NAD+ <=> 3-(4-Hydroxyphenyl)pyruvate + CO2 + NADH + H+ (R01728, EC 1.3.1.12). Catalysed by prephenate dehydrogenase: Jden_0799.
* Isocitrate <=> Oxalosuccinate. Isocitrate + NADP+ <=> Oxalosuccinate + NADPH + H+ (R01899, EC 1.1.1.42). Catalysed by isocitrate dehydrogenase: Jden_0685.
* Oxalosuccinate <=> 2-Oxoglutarate. Oxalosuccinate <=> 2-Oxoglutarate + CO2 (R00268, EC 1.1.1.42). Catalysed by isocitrate dehydrogenase: Jden_0685.
* (S)-Malate <=> Oxaloacetate. (S)-Malate + Quinone <=> Oxaloacetate + Hydroquinone (R00361, EC 1.1.5.4). Catalysed by malate dehydrogenase (quinone): Jden_1572.
* (S)-Malate <=> Fumarate. (S)-Malate <=> Fumarate + H2O (R01082, EC 4.2.1.2). Catalysed by fumarate hydratase, class II: Jden_0742.
* D-Glucose 1-phosphate <=> alpha-D-Glucose 6-phosphate (R00959, EC 5.4.2.2). Catalysed by phosphoglucomutase: Jden_0258.
* alpha-D-Glucose 6-phosphate <=> beta-D-Glucose 6-phosphate (R02739, EC 5.1.3.15, 5.3.1.9). Catalysed by glucose-6-phosphate 1-epimerase: Jden_0126; glucose-6-phosphate isomerase: Jden_0370.
* beta-D-Glucose 6-phosphate <=> D-Glucono-1,5-lactone 6-phosphate. beta-D-Glucose 6-phosphate + NADP+ <=> D-Glucono-1,5-lactone 6-phosphate + NADPH + H+ (R02736, EC 1.1.1.363, 1.1.1.49). Catalysed by glucose-6-phosphate 1-dehydrogenase: Jden_1262, Jden_1585.
* D-Glucono-1,5-lactone 6-phosphate <=> 6-Phospho-D-gluconate. D-Glucono-1,5-lactone 6-phosphate + H2O <=> 6-Phospho-D-gluconate (R02035, EC 3.1.1.31). Catalysed by 6-phosphogluconolactonase: Jden_1260.
* 6-Phospho-D-gluconate <=> D-Ribulose 5-phosphate. 6-Phospho-D-gluconate + NADP+ <=> D-Ribulose 5-phosphate + CO2 + NADPH + H+ (R01528, EC 1.1.1.44). Catalysed by 6-phosphogluconate dehydrogenase: Jden_1948.
* 6-Phospho-D-gluconate <=> D-Ribulose 5-phosphate. 6-Phospho-D-gluconate + NAD+ <=> D-Ribulose 5-phosphate + CO2 + NADH + H+ (R10221, EC 1.1.1.343). Catalysed by 6-phosphogluconate dehydrogenase: Jden_1948.
* beta-D-Glucose 6-phosphate <=> D-Glucono-1,5-lactone 6-phosphate. beta-D-Glucose 6-phosphate + NAD+ <=> D-Glucono-1,5-lactone 6-phosphate + NADH + H+ (R10907, EC 1.1.1.363). Catalysed by glucose-6-phosphate 1-dehydrogenase: Jden_1262, Jden_1585.
* alpha-D-Glucose 6-phosphate <=> beta-D-Fructose 6-phosphate (R02740, EC 5.3.1.9). Catalysed by glucose-6-phosphate isomerase: Jden_0370.
* alpha-D-Glucose 6-phosphate <=> D-Fructose 6-phosphate (R13199, EC 5.3.1.9). Catalysed by glucose-6-phosphate isomerase: Jden_0370.
* D-Glucose 1-phosphate <=> D-Glucose 6-phosphate (R08639, EC 5.4.2.2). Catalysed by phosphoglucomutase: Jden_0258.
* D-Glucose 6-phosphate <=> D-Glucose. ATP + D-Glucose <=> ADP + D-Glucose 6-phosphate (R00299, EC 2.7.1.2). Catalysed by glucokinase: Jden_0238, Jden_1441.
* D-Gluconic acid <=> 6-Phospho-D-gluconate. ATP + D-Gluconic acid <=> ADP + 6-Phospho-D-gluconate (R01737, EC 2.7.1.12). Catalysed by gluconokinase: Jden_2408.
* D-Glucose 6-phosphate <=> D-Fructose 6-phosphate (R00771, EC 5.3.1.9). Catalysed by glucose-6-phosphate isomerase: Jden_0370.
* D-Glucose 6-phosphate <=> 1D-myo-Inositol 3-phosphate (R07324, EC 5.5.1.4). Catalysed by myo-inositol-1-phosphate synthase: Jden_2528.
* 1D-myo-Inositol 3-phosphate <=> myo-Inositol. 1D-myo-Inositol 3-phosphate + H2O <=> myo-Inositol + Orthophosphate (R01187, EC 3.1.3.25). Catalysed by myo-inositol-1(or 4)-monophosphatase: Jden_1412.
* Starch <=> D-Glucose 1-phosphate. Starch + Orthophosphate <=> Amylose + D-Glucose 1-phosphate (R02111, EC 2.4.1.1). Catalysed by glycogen phosphorylase: Jden_0674; 4-alpha-glucanotransferase: Jden_0941.
* Starch <=> Maltose + Dextrin. Starch <=> Dextrin + Maltose (R02112, EC 3.2.1.1). Catalysed by alpha-amylase: Jden_1926, Jden_1927; maltose alpha-D-glucosyltransferase / alpha-amylase: Jden_1728.
* Maltodextrin <=> Maltose. Maltodextrin + H2O <=> Maltose (R11262, EC 3.2.1.1). Catalysed by alpha-amylase: Jden_1926, Jden_1927; maltose alpha-D-glucosyltransferase / alpha-amylase: Jden_1728.
* L-Homoserine <=> O-Succinyl-L-homoserine. Succinyl-CoA + L-Homoserine <=> CoA + O-Succinyl-L-homoserine (R01777, EC 2.3.1.46). Catalysed by homoserine O-acetyltransferase/O-succinyltransferase: Jden_2112.
* O-Succinyl-L-homoserine <=> Succinate + L-Cystathionine. O-Succinyl-L-homoserine + L-Cysteine <=> L-Cystathionine + Succinate (R03260, EC 2.5.1.48). Catalysed by cystathionine gamma-synthase: Jden_1681.
* Succinate <=> Succinyl-CoA. ATP + Succinate + CoA <=> ADP + Orthophosphate + Succinyl-CoA (R00405, EC 6.2.1.5). Catalysed by succinyl-CoA synthetase alpha subunit: Jden_0672; succinyl-CoA synthetase beta subunit: Jden_0671.
* Succinate <=> Fumarate. Quinone + Succinate <=> Hydroquinone + Fumarate (R02164, EC 1.3.5.1). Catalysed by succinate dehydrogenase flavoprotein subunit: Jden_0819; succinate dehydrogenase iron-sulfur subunit: Jden_0818; succinate dehydrogenase cytochrome b subunit: Jden_0821; succinate dehydrogenase membrane anchor subunit: Jden_0820.
* L-Threonine <=> 2-Oxobutanoate. L-Threonine <=> 2-Oxobutanoate + Ammonia (R00996, EC 4.3.1.19). Catalysed by threonine dehydratase: Jden_1894.
* Fe-coproporphyrin III <=> Coproporphyrin III. Fe-coproporphyrin III + 2 H+ <=> Coproporphyrin III + Fe2+ (R11329, EC 4.99.1.9). Catalysed by protoporphyrin/coproporphyrin ferrochelatase: Jden_1886.
* Aminofructose 6-phosphate <=> Iminoerythrose 4-phosphate. Aminofructose 6-phosphate + D-Ribose 5-phosphate <=> Iminoerythrose 4-phosphate + Sedoheptulose 7-phosphate (R06590, EC 2.2.1.1). Catalysed by transketolase: Jden_1264.
* AMP <=> ADP. ATP + AMP <=> 2 ADP (R00127, EC 2.7.4.3). Catalysed by adenylate kinase: Jden_0608.
* IMP <=> 1-(5'-Phosphoribosyl)-5-formamido-4-imidazolecarboxamide. IMP + H2O <=> 1-(5'-Phosphoribosyl)-5-formamido-4-imidazolecarboxamide (R01127, EC 3.5.4.10). Catalysed by phosphoribosylaminoimidazolecarboxamide formyltransferase / IMP cyclohydrolase: Jden_0678.
* IMP <=> Xanthosine 5'-phosphate. IMP + NAD+ + H2O <=> Xanthosine 5'-phosphate + NADH + H+ (R01130, EC 1.1.1.205). Catalysed by IMP dehydrogenase: Jden_0638, Jden_0641.
* Xanthosine 5'-phosphate <=> Xanthine. Xanthosine 5'-phosphate + Diphosphate <=> Xanthine + 5-Phospho-alpha-D-ribose 1-diphosphate (R02142, EC 2.4.2.8). Catalysed by hypoxanthine phosphoribosyltransferase: Jden_2105.
* Xanthosine 5'-phosphate <=> Xanthosine. Xanthosine 5'-phosphate + H2O <=> Xanthosine + Orthophosphate (R02719, EC 3.1.3.5). Catalysed by 5'-nucleotidase: Jden_0697; 5'-nucleotidase: Jden_2424.
* Xanthosine <=> Xanthine. Xanthosine + Orthophosphate <=> Xanthine + alpha-D-Ribose 1-phosphate (R02297, EC 2.4.2.1). Catalysed by purine-nucleoside phosphorylase: Jden_0835.
* Sulfate <=> Adenylyl sulfate. ATP + Sulfate <=> Diphosphate + Adenylyl sulfate (R00529, EC 2.7.7.4). Catalysed by sulfate adenylyltransferase subunit 1: Jden_0659; sulfate adenylyltransferase subunit 2: Jden_0660.
* (S)-Lactate <=> Pyruvate. (S)-Lactate + NAD+ <=> Pyruvate + NADH + H+ (R00703, EC 1.1.1.27). Catalysed by L-lactate dehydrogenase: Jden_1053.
* Ethanol <=> Acetaldehyde. Ethanol + NADP+ <=> Acetaldehyde + NADPH + H+ (R00746, EC 1.1.1.2). Catalysed by alcohol dehydrogenase (NADP+): Jden_0114.
* Ethanol <=> Acetaldehyde. Ethanol + NAD+ <=> Acetaldehyde + NADH + H+ (R00754, EC 1.1.1.1). Catalysed by acetaldehyde dehydrogenase / alcohol dehydrogenase: Jden_1798.
* 5-Phosphoribosylamine <=> 5-Phospho-alpha-D-ribose 1-diphosphate. 5-Phosphoribosylamine + Diphosphate + L-Glutamate <=> L-Glutamine + 5-Phospho-alpha-D-ribose 1-diphosphate + H2O (R01072, EC 2.4.2.14). Catalysed by amidophosphoribosyltransferase: Jden_2352.
* L-Leucine <=> 4-Methyl-2-oxopentanoate. L-Leucine + 2-Oxoglutarate <=> 4-Methyl-2-oxopentanoate + L-Glutamate (R01090, EC 2.6.1.42). Catalysed by branched-chain amino acid aminotransferase: Jden_1383, Jden_1703.
* Butanoyl-CoA <=> Crotonoyl-CoA. Butanoyl-CoA + FAD <=> FADH2 + Crotonoyl-CoA (R01175, EC 1.3.3.6). Catalysed by acyl-CoA oxidase: Jden_2376.
* alpha-D-Glucose <=> beta-D-Glucose (R01602, EC 5.1.3.3). Catalysed by aldose 1-epimerase: Jden_0726.
* beta-D-Glucose <=> beta-D-Glucose 6-phosphate. ATP + beta-D-Glucose <=> ADP + beta-D-Glucose 6-phosphate (R01600, EC 2.7.1.2). Catalysed by glucokinase: Jden_0238, Jden_1441.
* beta-D-Glucose <=> beta-D-Glucose 6-phosphate. Polyphosphate + beta-D-Glucose <=> Polyphosphate + beta-D-Glucose 6-phosphate (R02187, EC 2.7.1.63). Catalysed by polyphosphate glucokinase: Jden_1492.
* Apo-[acyl-carrier protein] <=> Acyl-carrier protein. CoA + Apo-[acyl-carrier protein] <=> Adenosine 3',5'-bisphosphate + Acyl-carrier protein (R01625, EC 2.7.8.7). Catalysed by holo-[acyl-carrier protein] synthase: Jden_0624.
* alpha-D-Glucose <=> alpha-D-Glucose 6-phosphate. ATP + alpha-D-Glucose <=> ADP + alpha-D-Glucose 6-phosphate (R01786, EC 2.7.1.2). Catalysed by glucokinase: Jden_0238, Jden_1441.
* alpha-D-Glucose <=> alpha-D-Glucose 6-phosphate. Polyphosphate + alpha-D-Glucose <=> Polyphosphate + alpha-D-Glucose 6-phosphate (R02189, EC 2.7.1.63). Catalysed by polyphosphate glucokinase: Jden_1492.
* N-Acetylornithine <=> N-Acetyl-L-glutamate 5-semialdehyde. N-Acetylornithine + 2-Oxoglutarate <=> N-Acetyl-L-glutamate 5-semialdehyde + L-Glutamate (R02283, EC 2.6.1.11). Catalysed by acetylornithine/N-succinyldiaminopimelate aminotransferase: Jden_1114.
* Prunasin <=> Mandelonitrile. Prunasin + H2O <=> Mandelonitrile + D-Glucose (R02558, EC 3.2.1.21). Catalysed by beta-glucosidase: Jden_0198, Jden_0471, Jden_0472, Jden_1770, Jden_2534; beta-glucosidase: Jden_1754, Jden_1879.
* (R,R)-Butane-2,3-diol <=> (R)-Acetoin. (R,R)-Butane-2,3-diol + NAD+ <=> (R)-Acetoin + NADH + H+ (R02946, EC 1.1.1.4). Catalysed by (R,R)-butanediol dehydrogenase / meso-butanediol dehydrogenase / diacetyl reductase: Jden_0784.
* Prunasin <=> Amygdalin. Prunasin + D-Glucose <=> Amygdalin + H2O (R02985, EC 3.2.1.21). Catalysed by beta-glucosidase: Jden_0198, Jden_0471, Jden_0472, Jden_1770, Jden_2534; beta-glucosidase: Jden_1754, Jden_1879.
* Links (S)-2-Methylbutanoyl-CoA and CoA. (S)-2-Methylbutanoyl-CoA + Enzyme N6-(dihydrolipoyl)lysine <=> CoA + [Dihydrolipoyllysine-residue (2-methylpropanoyl)transferase] S-(2-methylbutanoyl)dihydrolipoyllysine (R03174, EC 2.3.1.168). Catalysed by 2-oxoisovalerate dehydrogenase E2 component (dihydrolipoyl transacylase): Jden_2466.
* 5-Phosphoribosylamine <=> 5'-Phosphoribosylglycinamide. ATP + 5-Phosphoribosylamine + Glycine <=> ADP + Orthophosphate + 5'-Phosphoribosylglycinamide (R04144, EC 6.3.4.13). Catalysed by phosphoribosylamine---glycine ligase: Jden_2413.
* 5'-Phosphoribosylglycinamide <=> 5'-Phosphoribosyl-N-formylglycinamide. 10-Formyltetrahydrofolate + 5'-Phosphoribosylglycinamide <=> Tetrahydrofolate + 5'-Phosphoribosyl-N-formylglycinamide (R04325, EC 2.1.2.2). Catalysed by phosphoribosylglycinamide formyltransferase 1: Jden_0677.
* 5'-Phosphoribosyl-N-formylglycinamide <=> 2-(Formamido)-N1-(5'-phosphoribosyl)acetamidine. ATP + 5'-Phosphoribosyl-N-formylglycinamide + L-Glutamine + H2O <=> ADP + Orthophosphate + 2-(Formamido)-N1-(5'-phosphoribosyl)acetamidine + L-Glutamate (R04463, EC 6.3.5.3). Catalysed by phosphoribosylformylglycinamidine synthase subunit PurS: Jden_2411; phosphoribosylformylglycinamidine synthase subunit PurQ / glutaminase: Jden_2410; phosphoribosylformylglycinamidine synthase subunit PurL: Jden_2364.
* 2-(Formamido)-N1-(5'-phosphoribosyl)acetamidine <=> Aminoimidazole ribotide. ATP + 2-(Formamido)-N1-(5'-phosphoribosyl)acetamidine <=> ADP + Orthophosphate + Aminoimidazole ribotide (R04208, EC 6.3.3.1). Catalysed by phosphoribosylformylglycinamidine cyclo-ligase: Jden_2351.
* Aminoimidazole ribotide <=> 5-Carboxyamino-1-(5-phospho-D-ribosyl)imidazole. ATP + Aminoimidazole ribotide + HCO3- <=> ADP + Orthophosphate + 5-Carboxyamino-1-(5-phospho-D-ribosyl)imidazole (R07404, EC 6.3.4.18). Catalysed by 5-(carboxyamino)imidazole ribonucleotide synthase: Jden_1867.
* 5-Carboxyamino-1-(5-phospho-D-ribosyl)imidazole <=> 1-(5-Phospho-D-ribosyl)-5-amino-4-imidazolecarboxylate (R07405, EC 5.4.99.18). Catalysed by 5-(carboxyamino)imidazole ribonucleotide mutase: Jden_1866.
* 1-(5-Phospho-D-ribosyl)-5-amino-4-imidazolecarboxylate <=> 1-(5'-Phosphoribosyl)-5-amino-4-(N-succinocarboxamide)-imidazole. ATP + 1-(5-Phospho-D-ribosyl)-5-amino-4-imidazolecarboxylate + L-Aspartate <=> ADP + Orthophosphate + 1-(5'-Phosphoribosyl)-5-amino-4-(N-succinocarboxamide)-imidazole (R04591, EC 6.3.2.6). Catalysed by phosphoribosylaminoimidazole-succinocarboxamide synthase: Jden_2412.
* 1-(5'-Phosphoribosyl)-5-amino-4-(N-succinocarboxamide)-imidazole <=> 1-(5'-Phosphoribosyl)-5-amino-4-imidazolecarboxamide. 1-(5'-Phosphoribosyl)-5-amino-4-(N-succinocarboxamide)-imidazole <=> Fumarate + 1-(5'-Phosphoribosyl)-5-amino-4-imidazolecarboxamide (R04559, EC 4.3.2.2). Catalysed by adenylosuccinate lyase: Jden_2476.
* 1-(5'-Phosphoribosyl)-5-amino-4-imidazolecarboxamide <=> 1-(5'-Phosphoribosyl)-5-formamido-4-imidazolecarboxamide. 10-Formyltetrahydrofolate + 1-(5'-Phosphoribosyl)-5-amino-4-imidazolecarboxamide <=> Tetrahydrofolate + 1-(5'-Phosphoribosyl)-5-formamido-4-imidazolecarboxamide (R04560, EC 2.1.2.3). Catalysed by phosphoribosylaminoimidazolecarboxamide formyltransferase / IMP cyclohydrolase: Jden_0678.
* 2-Octaprenyl-6-methoxy-1,4-benzoquinone <=> 2-Octaprenyl-3-methyl-6-methoxy-1,4-benzoquinone. 2-Octaprenyl-6-methoxy-1,4-benzoquinone + S-Adenosyl-L-methionine <=> 2-Octaprenyl-3-methyl-6-methoxy-1,4-benzoquinone + S-Adenosyl-L-homocysteine (R04990). Catalysed by demethylmenaquinone methyltransferase / 2-methoxy-6-polyprenyl-1,4-benzoquinol methylase: Jden_0537.
* meso-2,3-Butanediol <=> (S)-Acetoin. meso-2,3-Butanediol + NAD+ <=> (S)-Acetoin + NADH + H+ (R10504, EC 1.1.1.-). Catalysed by (R,R)-butanediol dehydrogenase / meso-butanediol dehydrogenase / diacetyl reductase: Jden_0784.
* Very-long-chain acyl-CoA <=> Very-long-chain alpha-carboxyacyl-CoA. ATP + Very-long-chain acyl-CoA + HCO3- <=> ADP + Orthophosphate + Very-long-chain alpha-carboxyacyl-CoA (R13256, EC 6.4.1.-). Catalysed by acetyl-CoA/propionyl-CoA/long-chain acyl-CoA carboxylase, biotin carboxylase, biotin carboxyl carrier protein: Jden_0845; propionyl-CoA/long-chain acyl-CoA carboxylase carboxyl transferase subunit: Jden_0850.
* Bilirubin <=> Biliverdin. Bilirubin + Oxidised coenzyme F420-(gamma-Glu)n <=> Biliverdin + Reduced coenzyme F420-(gamma-Glu)n (R12481, EC 1.3.98.-). Catalysed by F420H(2)-dependent biliverdin reductase: Jden_1087.
* Links Very-long-chain acyl-[acyl-carrier protein] and Very-long-chain trans-2-enoyl-[acyl-carrier protein]. Very-long-chain acyl-[acyl-carrier protein] + NAD+ <=> Very-long-chain trans-2-enoyl-[acyl-carrier protein] + NADH + H+ (R13265, EC 1.3.1.118). Catalysed by meromycolic acid enoyl-[acyl-carrier protein] reductase: Jden_1165.
* UDP-glucose <=> D-Glucose 1-phosphate. UTP + D-Glucose 1-phosphate <=> Diphosphate + UDP-glucose (R00289, EC 2.7.7.9). Catalysed by UTP--glucose-1-phosphate uridylyltransferase: Jden_1273.
* D-Fructose <=> D-Fructose 6-phosphate. ATP + D-Fructose <=> ADP + D-Fructose 6-phosphate (R00760, EC 2.7.1.4). Catalysed by fructokinase: Jden_0744.
* Sucrose <=> D-Fructose. Sucrose + H2O <=> D-Fructose + D-Glucose (R00801, EC 3.2.1.20). Catalysed by alpha-glucosidase: Jden_1524, Jden_1529.
* UDP-glucose <=> alpha,alpha'-Trehalose 6-phosphate. UDP-glucose + alpha-D-Glucose 6-phosphate <=> UDP + alpha,alpha'-Trehalose 6-phosphate (R02737, EC 2.4.1.15). Catalysed by trehalose 6-phosphate synthase: Jden_2063.
* alpha,alpha'-Trehalose 6-phosphate <=> alpha,alpha-Trehalose. alpha,alpha'-Trehalose 6-phosphate + H2O <=> alpha,alpha-Trehalose + Orthophosphate (R02778, EC 3.1.3.12). Catalysed by trehalose 6-phosphate phosphatase: Jden_2064.
* (S)-3-Methyl-2-oxopentanoic acid + Enzyme N6-(lipoyl)lysine <=> [Dihydrolipoyllysine-residue (2-methylpropanoyl)transferase] S-(2-methylbutanoyl)dihydrolipoyllysine + CO2 (R04225, EC 1.2.4.4). Catalysed by 2-oxoisovalerate dehydrogenase E1 component subunit alpha: Jden_2468; 2-oxoisovalerate dehydrogenase E1 component subunit beta: Jden_2467.
* Prephytoene diphosphate <=> all-trans-Phytoene + Diphosphate (R07270, EC 2.5.1.32). Catalysed by 15-cis-phytoene synthase: Jden_0341.
* Enzyme N6-(dihydrolipoyl)lysine + NAD+ <=> Enzyme N6-(lipoyl)lysine + NADH + H+ (R07618, EC 1.8.1.4). Catalysed by dihydrolipoyl dehydrogenase: Jden_1475.
* Long-chain acyl-[acyl-carrier protein] + NAD+ <=> Long-chain trans-2-enoyl-[acyl-carrier protein] + NADH + H+ (R13261, EC 1.3.1.118). Catalysed by meromycolic acid enoyl-[acyl-carrier protein] reductase: Jden_1165.

[Modules complete in this genome]
* Valine/isoleucine biosynthesis, pyruvate => valine / 2-oxobutanoate => isoleucine (M00019)
* Cysteine biosynthesis, serine => cysteine (M00021)
* C10-C20 isoprenoid biosynthesis, bacteria (M00364)
* C10-C20 isoprenoid biosynthesis, archaea (M00365)
* Histidine biosynthesis, PRPP => histidine (M00026)
* Threonine biosynthesis, aspartate => homoserine => threonine (M00018)
* Siroheme biosynthesis, glutamyl-tRNA => siroheme (M00846)
